Leuconostoc_mesenteroides_subsp_cremoris_ATCC_19254 (opencobra/cobratoolbox): Pyruvate metabolism
Organism: Leuconostoc mesenteroides
12 reactions and 12 genes.

1. acetaldehyde dehydrogenase (acetylating), EC 1.2.1.10
   CoA + acetaldehyde + NAD+ ⇌ H+ + Acetyl-CoA + NADH  (cytosol)
   Genes: 586220.3.peg.1625

2. Acetyl-CoA:carbon-dioxide ligase (ADP-forming)
   Acetyl-CoA + Carboxybiotin-carboxyl-carrier protein → Holocarboxylase (biotin covalent bound to Lys residue of apoC) + Malonyl-CoA  (cytosol)
   Genes: 586220.3.peg.1416 and 586220.3.peg.1417

3. phosphotransacetylase, EC 2.3.1.8
   Acetyl-CoA + phosphate ⇌ CoA + Acetyl phosphate  (cytosol)
   Genes: 586220.3.peg.285

4. acetate kinase, EC 2.7.2.1, 2.7.2.15
   ATP + acetate ⇌ ADP + Acetyl phosphate  (cytosol)
   Genes: 586220.3.peg.32 or 586220.3.peg.730

5. alcohol dehydrogenase (glycerol), EC 1.1.1.21, 1.1.1.72
   H+ + NADH + D-Glyceraldehyde ⇌ NAD+ + Glycerol  (cytosol)
   Genes: 586220.3.peg.1252 or 586220.3.peg.1625

6. D-Lactate dehydrogenase irreversible
   2 Ferricytochrome c + (R)-lactate → 2 H+ + pyruvate + 2 Ferrocytochrome C  (cytosol)
   Genes: 586220.3.peg.1089 or 586220.3.peg.1188 or 586220.3.peg.1340

7. L-Lactate dehydrogenase, reversible
   2 Ferricytochrome c + (S)-lactate ⇌ 2 H+ + pyruvate + 2 Ferrocytochrome C  (cytosol)
   Genes: 586220.3.peg.1151

8. D-lactate dehydrogenase, EC 1.1.1.28
   NAD+ + (R)-lactate ⇌ H+ + NADH + pyruvate  (cytosol)
   Genes: 586220.3.peg.1089 or 586220.3.peg.1188 or 586220.3.peg.1340

9. D-lactate dehydrogenase
   Ubiquinone-8 + (R)-lactate → pyruvate + Ubiquinol-8  (cytosol)
   Genes: 586220.3.peg.1089 or 586220.3.peg.1188 or 586220.3.peg.1340

10. L-Lactate dehydrogenase (ubiquinone), EC 1.1.2.3
   Ubiquinone-8 + (S)-lactate → pyruvate + Ubiquinol-8  (cytosol)
   Genes: 586220.3.peg.1151

11. L-Lactate dehydrogenase (menaquinone), EC 1.1.2.3
   Menaquinone 8 + (S)-lactate → pyruvate + Menaquinol 8  (cytosol)
   Genes: 586220.3.peg.1151

12. phosphoenolpyruvate carboxylase, reversible
   H+ + phosphate + Oxaloacetate ⇌ H2O + CO2 + Phosphoenolpyruvate  (cytosol)
   Genes: 586220.3.peg.468